A KEGG organism pathway
Organism: Glutamicibacter halophytocola (Prokaryotes > Bacteria > Actinomycetota > Glutamicibacter)
Derived from the reference map by orthology, which does not show that the pathway is active here.

## Reactions
  Catechol => 2-Hydroxymuconate semialdehyde. Catechol + Oxygen <=> 2-Hydroxymuconate semialdehyde (R00816, EC 1.13.11.2). Catalysed by catechol 2,3-dioxygenase: AOZ07_07755.
  2-Hydroxymuconate <=> gamma-Oxalocrotonate (R03966, EC 5.3.2.6). Catalysed by 4-oxalocrotonate tautomerase: AOZ07_15115.
  4-Methylcatechol => 2-Hydroxy-5-methyl-cis,cis-muconic semialdehyde. 4-Methylcatechol + Oxygen <=> 2-Hydroxy-5-methyl-cis,cis-muconic semialdehyde (R05295, EC 1.13.11.2). Catalysed by catechol 2,3-dioxygenase: AOZ07_07755.
  2-Hydroxy-5-methyl-cis,cis-muconate <=> 2-Oxo-5-methyl-cis-muconate (R05389, EC 5.3.2.6). Catalysed by 4-oxalocrotonate tautomerase: AOZ07_15115.
  trans-Cinnamate => cis-3-(3-Carboxyethenyl)-3,5-cyclohexadiene-1,2-diol. trans-Cinnamate + Oxygen + NADH + H+ <=> cis-3-(3-Carboxyethenyl)-3,5-cyclohexadiene-1,2-diol + NAD+ (R06783, EC 1.14.12.19). Catalysed by 3-phenylpropionate/trans-cinnamate dioxygenase ferredoxin reductase component: AOZ07_03920, AOZ07_13955, AOZ07_14295; 3-phenylpropionate/trans-cinnamate dioxygenase ferredoxin component: AOZ07_14300.
  2-Hydroxy-5-carboxymethylmuconate semialdehyde => 5-Carboxymethyl-2-hydroxymuconate. 2-Hydroxy-5-carboxymethylmuconate semialdehyde + NAD+ + H2O <=> 5-Carboxymethyl-2-hydroxymuconate + NADH + H+ (R04418, EC 1.2.1.60). Catalysed by 5-carboxymethyl-2-hydroxymuconic-semialdehyde dehydrogenase: AOZ07_06915.
  2-Oxo-2,3-dihydrofuran-5-acetate => 3-Oxoadipate. 2-Oxo-2,3-dihydrofuran-5-acetate + H2O <=> 3-Oxoadipate (R02991, EC 3.1.1.24). Catalysed by 3-oxoadipate enol-lactonase: AOZ07_02295.
  3,4-Dihydroxybenzoate => 3-Carboxy-cis,cis-muconate. 3,4-Dihydroxybenzoate + Oxygen <=> 3-Carboxy-cis,cis-muconate (R01631, EC 1.13.11.3). Catalysed by protocatechuate 3,4-dioxygenase, alpha subunit: AOZ07_02305; protocatechuate 3,4-dioxygenase, beta subunit: AOZ07_02310.
  3-Carboxy-cis,cis-muconate => 2-Carboxy-2,5-dihydro-5-oxofuran-2-acetate. 2-Carboxy-2,5-dihydro-5-oxofuran-2-acetate <=> 3-Carboxy-cis,cis-muconate (R03307, EC 5.5.1.2). Catalysed by 3-carboxy-cis,cis-muconate cycloisomerase: AOZ07_02300.
  2-Carboxy-2,5-dihydro-5-oxofuran-2-acetate => 2-Oxo-2,3-dihydrofuran-5-acetate. 2-Carboxy-2,5-dihydro-5-oxofuran-2-acetate <=> 2-Oxo-2,3-dihydrofuran-5-acetate + CO2 (R03470, EC 4.1.1.44). Catalysed by 4-carboxymuconolactone decarboxylase: AOZ07_02290.
  4-Hydroxybenzoate => 3,4-Dihydroxybenzoate. 4-Hydroxybenzoate + Oxygen + NADPH + H+ <=> 3,4-Dihydroxybenzoate + NADP+ + H2O (R01298, EC 1.14.13.2). Catalysed by p-hydroxybenzoate 3-monooxygenase: AOZ07_02315.
  2,3-Dihydroxytoluene => 2-Hydroxy-6-keto-2,4-heptadienoate. 2,3-Dihydroxytoluene + Oxygen <=> 2-Hydroxy-6-keto-2,4-heptadienoate (R04089, EC 1.13.11.2). Catalysed by catechol 2,3-dioxygenase: AOZ07_07755.
  3-Vinylcatechol => 2-Hydroxy-6-oxoocta-2,4,7-trienoate. 3-Vinylcatechol + Oxygen <=> 2-Hydroxy-6-oxoocta-2,4,7-trienoate (R05404, EC 1.13.11.2). Catalysed by catechol 2,3-dioxygenase: AOZ07_07755.
  2-Chloromaleylacetate => 2-Maleylacetate. 2-Chloromaleylacetate + NADH <=> 2-Maleylacetate + NAD+ + Cl- (R05355, EC 1.3.1.32). Catalysed by maleylacetate reductase: AOZ07_17260.
  Phenylpropanoate => cis-3-(Carboxy-ethyl)-3,5-cyclo-hexadiene-1,2-diol. Phenylpropanoate + Oxygen + NADH + H+ <=> cis-3-(Carboxy-ethyl)-3,5-cyclo-hexadiene-1,2-diol + NAD+ (R06782, EC 1.14.12.19). Catalysed by 3-phenylpropionate/trans-cinnamate dioxygenase ferredoxin reductase component: AOZ07_03920, AOZ07_13955, AOZ07_14295; 3-phenylpropionate/trans-cinnamate dioxygenase ferredoxin component: AOZ07_14300.
  1-Hydroxymethylnaphthalene => 1-Naphthaldehyde. 1-Hydroxymethylnaphthalene + NAD+ <=> 1-Naphthaldehyde + NADH + H+ (R06917, EC 1.1.1.1). Catalysed by alcohol dehydrogenase, propanol-preferring: AOZ07_00725.
  (2-Naphthyl)methanol => 2-Naphthaldehyde. (2-Naphthyl)methanol + NAD+ <=> 2-Naphthaldehyde + NADH + H+ (R06927, EC 1.1.1.1). Catalysed by alcohol dehydrogenase, propanol-preferring: AOZ07_00725.
  2-Bromomaleylacetate => 2-Maleylacetate. 2-Bromomaleylacetate + NADH + H+ <=> 2-Maleylacetate + NAD+ + Bromide (R07781, EC 1.3.1.32). Catalysed by maleylacetate reductase: AOZ07_17260.

The pathway described above: Degradation of aromatic compounds - Glutamicibacter halophytocola
KEGG pathway gar01220
Class: Pathway map
